A KEGG organism pathway
Organism: Chlamydia trachomatis RC-L2(s)/46 (Prokaryotes > Bacteria > Chlamydiota > Chlamydia)
Derived from the reference map by orthology, which does not show that the pathway is active here.

## Reaction sequence 1
(1) Phosphoenolpyruvate + D-Erythrose 4-phosphate => 2-Dehydro-3-deoxy-D-arabino-heptonate 7-phosphate. Phosphoenolpyruvate + D-Erythrose 4-phosphate + H2O <=> 2-Dehydro-3-deoxy-D-arabino-heptonate 7-phosphate + Orthophosphate (R01826, EC 2.5.1.54). Catalysed by 3-deoxy-7-phosphoheptulonate synthase: CTRC46_01995.
(2) 2-Dehydro-3-deoxy-D-arabino-heptonate 7-phosphate => 3-Dehydroquinate. 2-Dehydro-3-deoxy-D-arabino-heptonate 7-phosphate <=> 3-Dehydroquinate + Orthophosphate (R03083, EC 4.2.3.4). Catalysed by 3-dehydroquinate synthase: aroB (CTRC46_01930).
(3) 3-Dehydroquinate <=> 3-Dehydroshikimate. 3-Dehydroquinate <=> 3-Dehydroshikimate + H2O (R03084, EC 4.2.1.10). Catalysed by 3-dehydroquinate dehydratase / shikimate dehydrogenase: aroDE (CTRC46_01935).
(4) 3-Dehydroshikimate <=> Shikimate. Shikimate + NADP+ <=> 3-Dehydroshikimate + NADPH + H+ (R02413, EC 1.1.1.25). Catalysed by 3-dehydroquinate dehydratase / shikimate dehydrogenase: aroDE.
(5) Shikimate => Shikimate 3-phosphate. ATP + Shikimate <=> ADP + Shikimate 3-phosphate (R02412, EC 2.7.1.71). Catalysed by shikimate kinase: CTRC46_01920.
(6) Shikimate 3-phosphate <=> 5-O-(1-Carboxyvinyl)-3-phosphoshikimate. Phosphoenolpyruvate + Shikimate 3-phosphate <=> Orthophosphate + 5-O-(1-Carboxyvinyl)-3-phosphoshikimate (R03460, EC 2.5.1.19). Catalysed by 3-phosphoshikimate 1-carboxyvinyltransferase: CTRC46_01915.
(7) 5-O-(1-Carboxyvinyl)-3-phosphoshikimate => Chorismate. 5-O-(1-Carboxyvinyl)-3-phosphoshikimate <=> Chorismate + Orthophosphate (R01714, EC 4.2.3.5). Catalysed by chorismate synthase: CTRC46_01925.

## Further reactions
  Indoleglycerol phosphate <=> L-Tryptophan. L-Serine + Indoleglycerol phosphate <=> L-Tryptophan + D-Glyceraldehyde 3-phosphate + H2O (R02722, EC 4.2.1.20). Catalysed by tryptophan synthase alpha chain: CTRC46_00895; tryptophan synthase beta chain: CTRC46_00890.
  Phenylpyruvate <=> L-Phenylalanine. L-Phenylalanine + 2-Oxoglutarate <=> Phenylpyruvate + L-Glutamate (R00694, EC 2.6.1.1). Catalysed by aspartate aminotransferase: CTRC46_03360.
  3-(4-Hydroxyphenyl)pyruvate <=> L-Tyrosine. L-Tyrosine + 2-Oxoglutarate <=> 3-(4-Hydroxyphenyl)pyruvate + L-Glutamate (R00734, EC 2.6.1.1). Catalysed by aspartate aminotransferase: CTRC46_03360.
  Indoleglycerol phosphate <=> Indole. Indoleglycerol phosphate <=> Indole + D-Glyceraldehyde 3-phosphate (R02340, EC 4.2.1.20). Catalysed by tryptophan synthase alpha chain: CTRC46_00895; tryptophan synthase beta chain: CTRC46_00890.
  Indole => L-Tryptophan. L-Serine + Indole <=> L-Tryptophan + H2O (R00674, EC 4.2.1.20). Catalysed by tryptophan synthase alpha chain: CTRC46_00895; tryptophan synthase beta chain: CTRC46_00890.

Name of this pathway: Phenylalanine, tyrosine and tryptophan biosynthesis - Chlamydia trachomatis RC-L2(s)/46
KEGG pathway ctry00400
Class: Metabolism > Amino acid metabolism

## Modules complete in this genome
  Shikimate pathway, phosphoenolpyruvate + erythrose-4P => chorismate (M00022)
